1321940.5 (emmamglass/Bacterial_Pathogens_GENRE_Database): Nitrogen metabolism
Organism: Helicobacter pylori UM066
6 reactions and 8 genes.
The model file names no subsystems; reactions are grouped by the subsystem or pathway that their identifiers have in BiGG, VMH, KEGG or MetaCyc, so a group may be only a fragment of its pathway.
The model names genes by KEGG entries, such as hpyu:K751_02860. These are probably homologs, not this organism's own genes.

1. ATP:carbamate phosphotransferase, EC 2.7.2.2
   Carbamate + ATP <=> ADP + Carbamoylphosphate  (cytosol)
   Genes: haxi:HAALTHF_04080n or hpyu:K751_02860 or hpyu:K751_01430

2. ethylnitronate:oxygen 2-oxidoreductase (nitrite-forming), EC 1.13.12.16
   Ethylnitronate + FMNH2 + O2 + H+ <=> H2O + FMN + Acetaldehyde + Nitrite  (cytosol)
   Genes: hpyu:K751_04535

3. nitrite:acceptor oxidoreductase, EC 1.7.99.4
   Nitrite + A + H2O <=> Nitrate + AH2  (cytosol)
   Genes: sun:SUN_0302

4. Nitrous-Oxide:Ferricytochrome-C Oxidoreductase, EC 1.7.2.5
   2 NO + AH2 <=> Nitrous oxide + H2O + A  (cytosol)
   Genes: snl:BJD96_07250 or nic:DSQ20_08840

5. ammonium-hydroxide:NADP+ oxidoreductase, EC 1.7.1.4
   3 NADH + 4 H+ + Nitrite => NH4OH + H2O + 3 NAD  (cytosol)
   Genes: pca:Pcar_2879

6. Ammonia:ferredoxin oxidoreductase, EC 1.7.7.1
   2 H2O + NH3 + 6 Oxidizedferredoxin <=> 7 H+ + Nitrite + 6 Reducedferredoxin  (cytosol)